Glycolysis / Gluconeogenesis in Gardnerella vaginalis
Subsystem of 2702.445 (emmamglass/bacterialvaginosis_interactions), a genome-scale metabolic model of Gardnerella vaginalis. It holds 16 reactions and 23 genes.
The model file names no subsystems; reactions are grouped by the subsystem or pathway that their identifiers have in BiGG, VMH, KEGG or MetaCyc, so a group may be only a fragment of its pathway.
Gene identifiers with a prefix, such as agf:ET445_09960, appear to be sequence matches in KEGG and can belong to other species.

- 3-Phosphoglycerate <-> 2-Phospho-D-glycerate in the cytosol. 2-Phospho-D-glycerate 2,3-phosphomutase (EC 5.4.2.1, 5.4.2.11, 5.4.2.12), encoded by agf:ET445_09960 or mib:UY43_C0001G0586 or bcho:BcFMB_06125 or bths:CNY62_11350 or gvg:HMPREF0421_20538.
- 2-Phospho-D-glycerate <-> H2O + Phosphoenolpyruvate in the cytosol. 14-3-2-protein (EC 4.2.1.11), encoded by gvg:HMPREF0421_20718.
- ADP + Phosphoenolpyruvate + H+ <-> ATP + Pyruvate in the cytosol. ATP:pyruvate 2-O-phosphotransferase (EC 2.7.1.40), encoded by gvh:HMPREF9231_0596.
- Pyruvate + TPP + H+ -> CO2 + 2-Hydroxyethyl-ThPP in the cytosol. pyruvate dehydrogenase E1 component alpha subunit (EC 1.2.4.1, 2.2.1.6, 4.1.1.1), encoded by gvg:HMPREF0421_20896.
- L-Lactate + NAD <-> NADH + Pyruvate + H+ in the cytosol. (S)-Lactate:NAD+ oxidoreductase (EC 1.1.1.27), encoded by gvg:HMPREF0421_20527 or gva:HMPREF0424_0663.
- 1,6-di-O-phosphonato-beta-D-fructofuranose <-> Glycerone-phosphate + Glyceraldehyde3-phosphate in the cytosol. 1,6-Diphosphofructose aldolase (EC 4.1.2.13), encoded by gvg:HMPREF0421_20056.
- Glyceraldehyde3-phosphate <-> Glycerone-phosphate in the cytosol. Triosephosphate Isomerase (EC 5.3.1.1), encoded by gvg:HMPREF0421_20768.
- NAD + Phosphate + Glyceraldehyde3-phosphate <-> NADH + H+ + 1,3-Bisphospho-D-glycerate in the cytosol. 3-phosphoglyceraldehyde dehydrogenase (EC 1.2.1.12, 1.2.1.59), encoded by gvg:HMPREF0421_21168.
- ATP + 3-Phosphoglycerate <-> 1,3-Bisphospho-D-glycerate + ADP in the cytosol. 3-PGK (EC 2.7.2.3), encoded by dsd:GD606_04755 or gvg:HMPREF0421_20767.
- ALPHA-D-GLUCOSE + ATP <-> ADP + H+ + 6-O-phosphonato-alpha-D-glucopyranose in the cytosol. ATP:alpha-D-glucose 6-phosphotransferase (EC 2.7.1.1, 2.7.1.2), encoded by gvg:HMPREF0421_20897 or pmo:Pmob_0855 or gvg:HMPREF0421_20174.
- 6-O-phosphonato-alpha-D-glucopyranose <-> 6-O-phosphonato-beta-D-fructofuranose in the cytosol. RXN-6182 (EC 5.3.1.9), encoded by gvh:HMPREF9231_0314.
- beta-D-Glucose + ATP <-> ADP + H+ + beta-D-Glucose 6-phosphate in the cytosol. Glucokinase (EC 2.7.1.1, 2.7.1.2), encoded by gvg:HMPREF0421_20897 or pmo:Pmob_0855 or gvg:HMPREF0421_20174.
- D-glucose-6-phosphate <-> beta-D-Glucose 6-phosphate in the cytosol. Glucose-6-Phosphate Isomerase (EC 5.1.3.15, 5.3.1.9), encoded by gvh:HMPREF9231_0314.
- beta-D-Glucose 6-phosphate <-> D-fructose-6-phosphate in the cytosol. Glucose-6-Phosphate Isomerase (EC 5.3.1.9), encoded by gvh:HMPREF9231_0314.
- Ethanol + NAD <-> NADH + H+ + Acetaldehyde in the cytosol. ALCOHOL-DEHYDROG-RXN (EC 1.1.1.1, 1.1.1.71), encoded by gvh:HMPREF9231_0240 or gvg:HMPREF0421_20841.
- Glucose-1-phosphate <-> D-glucose-6-phosphate in the cytosol. Phosphoglucomutase (EC 5.4.2.2, 5.4.2.5), encoded by stur:STURON_00823 or gvg:HMPREF0421_20388.